Reactions with no subsystem in an organism or community that the file does not name (part 74 of 106)
Subsystem of modelKMX_PHO (edkerk/pcSecYeastSpecies), a genome-scale metabolic model of an organism or community that the file does not name. It holds 17128 reactions and 738 genes.

15111. r_KLMA_30250_peptide_translation
   1233 ATP + 2466 H2O + 1233 GTP + 47 Val-tRNA(Val) + 39 Ile-tRNA(Ile) + 70 Leu-tRNA(Leu) + 3 Trp-tRNA(Trp) + 11 Met-tRNA(Met) + 6 Cys-tRNA(Cys) + 12 His-tRNA(His) + 13 Tyr-tRNA(Tyr) + 31 Ala-tRNA(Ala) + 26 Asn-tRNA(Asn) + 36 Gln-tRNA(Gln) + 46 Gly-tRNA(Gly) + 35 Lys-tRNA(Lys) + 21 Phe-tRNA(Phe) + 26 Pro-tRNA(Pro) + 54 Ser-tRNA(Ser) + 39 Thr-tRNA(Thr) + 30 Asp-tRNA(Asp) + 28 s_0428 + 43 s_0748 → 2466 H+ + 1233 ADP + 2466 phosphate + 1233 GDP + 47 tRNA(Val), cytoplasmic + 39 tRNA(Ile), cytoplasmic + 70 tRNA(Leu), cytoplasmic + 3 tRNA(Trp), cytoplasmic + 11 tRNA(Met), cytoplasmic + 6 tRNA(Cys), cytoplasmic + 12 tRNA(His), cytoplasmic + 13 tRNA(Tyr), cytoplasmic + 31 tRNA(Ala), cytoplasmic + 26 tRNA(Asn), cytoplasmic + 36 tRNA(Gln), cytoplasmic + 46 tRNA(Gly), cytoplasmic + 35 tRNA(Lys), cytoplasmic + 21 tRNA(Phe), cytoplasmic + 26 tRNA(Pro), cytoplasmic + 54 tRNA(Ser), cytoplasmic + 39 tRNA(Thr), cytoplasmic + 30 tRNA(Asp), cytoplasmic + KLMA 30250 peptide + 28 s_1583 + 43 s_1591  (cytoplasm)

15112. r_KLMA_30254_peptide_translation
   1405 ATP + 2810 H2O + 1405 GTP + 39 Val-tRNA(Val) + 34 Ile-tRNA(Ile) + 46 Leu-tRNA(Leu) + 6 Trp-tRNA(Trp) + 15 Met-tRNA(Met) + Cys-tRNA(Cys) + 19 His-tRNA(His) + 5 Tyr-tRNA(Tyr) + 76 Ala-tRNA(Ala) + 35 Asn-tRNA(Asn) + 29 Gln-tRNA(Gln) + 52 Gly-tRNA(Gly) + 39 Lys-tRNA(Lys) + 13 Phe-tRNA(Phe) + 51 Pro-tRNA(Pro) + 68 Ser-tRNA(Ser) + 42 Thr-tRNA(Thr) + 65 Asp-tRNA(Asp) + 22 s_0428 + 45 s_0748 → 2810 H+ + 1405 ADP + 2810 phosphate + 1405 GDP + 39 tRNA(Val), cytoplasmic + 34 tRNA(Ile), cytoplasmic + 46 tRNA(Leu), cytoplasmic + 6 tRNA(Trp), cytoplasmic + 15 tRNA(Met), cytoplasmic + tRNA(Cys), cytoplasmic + 19 tRNA(His), cytoplasmic + 5 tRNA(Tyr), cytoplasmic + 76 tRNA(Ala), cytoplasmic + 35 tRNA(Asn), cytoplasmic + 29 tRNA(Gln), cytoplasmic + 52 tRNA(Gly), cytoplasmic + 39 tRNA(Lys), cytoplasmic + 13 tRNA(Phe), cytoplasmic + 51 tRNA(Pro), cytoplasmic + 68 tRNA(Ser), cytoplasmic + 42 tRNA(Thr), cytoplasmic + 65 tRNA(Asp), cytoplasmic + KLMA 30254 peptide + 22 s_1583 + 45 s_1591  (cytoplasm)

15113. r_KLMA_30267_peptide_translation
   587 ATP + 1174 H2O + 587 GTP + 20 Val-tRNA(Val) + 11 Ile-tRNA(Ile) + 21 Leu-tRNA(Leu) + 5 Trp-tRNA(Trp) + 8 Met-tRNA(Met) + 3 Cys-tRNA(Cys) + 8 His-tRNA(His) + 14 Tyr-tRNA(Tyr) + 39 Ala-tRNA(Ala) + 9 Asn-tRNA(Asn) + 8 Gln-tRNA(Gln) + 23 Gly-tRNA(Gly) + 16 Lys-tRNA(Lys) + 10 Phe-tRNA(Phe) + 21 Pro-tRNA(Pro) + 16 Ser-tRNA(Ser) + 14 Thr-tRNA(Thr) + 16 Asp-tRNA(Asp) + 15 s_0428 + 16 s_0748 → 1174 H+ + 587 ADP + 1174 phosphate + 587 GDP + 20 tRNA(Val), cytoplasmic + 11 tRNA(Ile), cytoplasmic + 21 tRNA(Leu), cytoplasmic + 5 tRNA(Trp), cytoplasmic + 8 tRNA(Met), cytoplasmic + 3 tRNA(Cys), cytoplasmic + 8 tRNA(His), cytoplasmic + 14 tRNA(Tyr), cytoplasmic + 39 tRNA(Ala), cytoplasmic + 9 tRNA(Asn), cytoplasmic + 8 tRNA(Gln), cytoplasmic + 23 tRNA(Gly), cytoplasmic + 16 tRNA(Lys), cytoplasmic + 10 tRNA(Phe), cytoplasmic + 21 tRNA(Pro), cytoplasmic + 16 tRNA(Ser), cytoplasmic + 14 tRNA(Thr), cytoplasmic + 16 tRNA(Asp), cytoplasmic + KLMA 30267 peptide + 15 s_1583 + 16 s_1591  (cytoplasm)

15114. r_KLMA_30269_peptide_translation
   1125 ATP + 2250 H2O + 1125 GTP + 48 Val-tRNA(Val) + 37 Ile-tRNA(Ile) + 79 Leu-tRNA(Leu) + 15 Trp-tRNA(Trp) + 10 Met-tRNA(Met) + 8 Cys-tRNA(Cys) + 8 His-tRNA(His) + 29 Tyr-tRNA(Tyr) + 32 Ala-tRNA(Ala) + 17 Asn-tRNA(Asn) + 18 Gln-tRNA(Gln) + 22 Gly-tRNA(Gly) + 26 Lys-tRNA(Lys) + 64 Phe-tRNA(Phe) + 26 Pro-tRNA(Pro) + 41 Ser-tRNA(Ser) + 33 Thr-tRNA(Thr) + 21 Asp-tRNA(Asp) + 20 s_0428 + 8 s_0748 → 2250 H+ + 1125 ADP + 2250 phosphate + 1125 GDP + 48 tRNA(Val), cytoplasmic + 37 tRNA(Ile), cytoplasmic + 79 tRNA(Leu), cytoplasmic + 15 tRNA(Trp), cytoplasmic + 10 tRNA(Met), cytoplasmic + 8 tRNA(Cys), cytoplasmic + 8 tRNA(His), cytoplasmic + 29 tRNA(Tyr), cytoplasmic + 32 tRNA(Ala), cytoplasmic + 17 tRNA(Asn), cytoplasmic + 18 tRNA(Gln), cytoplasmic + 22 tRNA(Gly), cytoplasmic + 26 tRNA(Lys), cytoplasmic + 64 tRNA(Phe), cytoplasmic + 26 tRNA(Pro), cytoplasmic + 41 tRNA(Ser), cytoplasmic + 33 tRNA(Thr), cytoplasmic + 21 tRNA(Asp), cytoplasmic + KLMA 30269 peptide + 20 s_1583 + 8 s_1591  (cytoplasm)

15115. r_KLMA_30274_peptide_translation
   977 ATP + 1954 H2O + 977 GTP + 40 Val-tRNA(Val) + 25 Ile-tRNA(Ile) + 54 Leu-tRNA(Leu) + 2 Trp-tRNA(Trp) + 10 Met-tRNA(Met) + 3 Cys-tRNA(Cys) + 12 His-tRNA(His) + 11 Tyr-tRNA(Tyr) + 32 Ala-tRNA(Ala) + 22 Asn-tRNA(Asn) + 16 Gln-tRNA(Gln) + 41 Gly-tRNA(Gly) + 38 Lys-tRNA(Lys) + 21 Phe-tRNA(Phe) + 17 Pro-tRNA(Pro) + 46 Ser-tRNA(Ser) + 29 Thr-tRNA(Thr) + 27 Asp-tRNA(Asp) + 15 s_0428 + 27 s_0748 → 1954 H+ + 977 ADP + 1954 phosphate + 977 GDP + 40 tRNA(Val), cytoplasmic + 25 tRNA(Ile), cytoplasmic + 54 tRNA(Leu), cytoplasmic + 2 tRNA(Trp), cytoplasmic + 10 tRNA(Met), cytoplasmic + 3 tRNA(Cys), cytoplasmic + 12 tRNA(His), cytoplasmic + 11 tRNA(Tyr), cytoplasmic + 32 tRNA(Ala), cytoplasmic + 22 tRNA(Asn), cytoplasmic + 16 tRNA(Gln), cytoplasmic + 41 tRNA(Gly), cytoplasmic + 38 tRNA(Lys), cytoplasmic + 21 tRNA(Phe), cytoplasmic + 17 tRNA(Pro), cytoplasmic + 46 tRNA(Ser), cytoplasmic + 29 tRNA(Thr), cytoplasmic + 27 tRNA(Asp), cytoplasmic + KLMA 30274 peptide + 15 s_1583 + 27 s_1591  (cytoplasm)

15116. r_KLMA_30275_peptide_translation
   785 ATP + 1570 H2O + 785 GTP + 22 Val-tRNA(Val) + 26 Ile-tRNA(Ile) + 36 Leu-tRNA(Leu) + 3 Trp-tRNA(Trp) + 12 Met-tRNA(Met) + 8 Cys-tRNA(Cys) + 16 His-tRNA(His) + 15 Tyr-tRNA(Tyr) + 31 Ala-tRNA(Ala) + 17 Asn-tRNA(Asn) + 10 Gln-tRNA(Gln) + 29 Gly-tRNA(Gly) + 27 Lys-tRNA(Lys) + 13 Phe-tRNA(Phe) + 17 Pro-tRNA(Pro) + 24 Ser-tRNA(Ser) + 26 Thr-tRNA(Thr) + 25 Asp-tRNA(Asp) + 13 s_0428 + 22 s_0748 → 1570 H+ + 785 ADP + 1570 phosphate + 785 GDP + 22 tRNA(Val), cytoplasmic + 26 tRNA(Ile), cytoplasmic + 36 tRNA(Leu), cytoplasmic + 3 tRNA(Trp), cytoplasmic + 12 tRNA(Met), cytoplasmic + 8 tRNA(Cys), cytoplasmic + 16 tRNA(His), cytoplasmic + 15 tRNA(Tyr), cytoplasmic + 31 tRNA(Ala), cytoplasmic + 17 tRNA(Asn), cytoplasmic + 10 tRNA(Gln), cytoplasmic + 29 tRNA(Gly), cytoplasmic + 27 tRNA(Lys), cytoplasmic + 13 tRNA(Phe), cytoplasmic + 17 tRNA(Pro), cytoplasmic + 24 tRNA(Ser), cytoplasmic + 26 tRNA(Thr), cytoplasmic + 25 tRNA(Asp), cytoplasmic + KLMA 30275 peptide + 13 s_1583 + 22 s_1591  (cytoplasm)

15117. r_KLMA_30276_peptide_translation
   1169 ATP + 2338 H2O + 1169 GTP + 59 Val-tRNA(Val) + 55 Ile-tRNA(Ile) + 62 Leu-tRNA(Leu) + 14 Trp-tRNA(Trp) + 15 Met-tRNA(Met) + 11 Cys-tRNA(Cys) + 13 His-tRNA(His) + 22 Tyr-tRNA(Tyr) + 49 Ala-tRNA(Ala) + 14 Asn-tRNA(Asn) + 14 Gln-tRNA(Gln) + 42 Gly-tRNA(Gly) + 33 Lys-tRNA(Lys) + 23 Phe-tRNA(Phe) + 16 Pro-tRNA(Pro) + 49 Ser-tRNA(Ser) + 36 Thr-tRNA(Thr) + 14 Asp-tRNA(Asp) + 22 s_0428 + 21 s_0748 → 2338 H+ + 1169 ADP + 2338 phosphate + 1169 GDP + 59 tRNA(Val), cytoplasmic + 55 tRNA(Ile), cytoplasmic + 62 tRNA(Leu), cytoplasmic + 14 tRNA(Trp), cytoplasmic + 15 tRNA(Met), cytoplasmic + 11 tRNA(Cys), cytoplasmic + 13 tRNA(His), cytoplasmic + 22 tRNA(Tyr), cytoplasmic + 49 tRNA(Ala), cytoplasmic + 14 tRNA(Asn), cytoplasmic + 14 tRNA(Gln), cytoplasmic + 42 tRNA(Gly), cytoplasmic + 33 tRNA(Lys), cytoplasmic + 23 tRNA(Phe), cytoplasmic + 16 tRNA(Pro), cytoplasmic + 49 tRNA(Ser), cytoplasmic + 36 tRNA(Thr), cytoplasmic + 14 tRNA(Asp), cytoplasmic + KLMA 30276 peptide + 22 s_1583 + 21 s_1591  (cytoplasm)

15118. r_KLMA_30281_peptide_translation
   1055 ATP + 2110 H2O + 1055 GTP + 40 Val-tRNA(Val) + 20 Ile-tRNA(Ile) + 54 Leu-tRNA(Leu) + 5 Trp-tRNA(Trp) + 10 Met-tRNA(Met) + 11 Cys-tRNA(Cys) + 13 His-tRNA(His) + 15 Tyr-tRNA(Tyr) + 31 Ala-tRNA(Ala) + 24 Asn-tRNA(Asn) + 21 Gln-tRNA(Gln) + 39 Gly-tRNA(Gly) + 33 Lys-tRNA(Lys) + 20 Phe-tRNA(Phe) + 31 Pro-tRNA(Pro) + 48 Ser-tRNA(Ser) + 35 Thr-tRNA(Thr) + 22 Asp-tRNA(Asp) + 17 s_0428 + 38 s_0748 → 2110 H+ + 1055 ADP + 2110 phosphate + 1055 GDP + 40 tRNA(Val), cytoplasmic + 20 tRNA(Ile), cytoplasmic + 54 tRNA(Leu), cytoplasmic + 5 tRNA(Trp), cytoplasmic + 10 tRNA(Met), cytoplasmic + 11 tRNA(Cys), cytoplasmic + 13 tRNA(His), cytoplasmic + 15 tRNA(Tyr), cytoplasmic + 31 tRNA(Ala), cytoplasmic + 24 tRNA(Asn), cytoplasmic + 21 tRNA(Gln), cytoplasmic + 39 tRNA(Gly), cytoplasmic + 33 tRNA(Lys), cytoplasmic + 20 tRNA(Phe), cytoplasmic + 31 tRNA(Pro), cytoplasmic + 48 tRNA(Ser), cytoplasmic + 35 tRNA(Thr), cytoplasmic + 22 tRNA(Asp), cytoplasmic + KLMA 30281 peptide + 17 s_1583 + 38 s_1591  (cytoplasm)

15119. r_KLMA_30282_peptide_translation
   1031 ATP + 2062 H2O + 1031 GTP + 30 Val-tRNA(Val) + 26 Ile-tRNA(Ile) + 45 Leu-tRNA(Leu) + 4 Trp-tRNA(Trp) + 17 Met-tRNA(Met) + 8 Cys-tRNA(Cys) + 13 His-tRNA(His) + 16 Tyr-tRNA(Tyr) + 24 Ala-tRNA(Ala) + 27 Asn-tRNA(Asn) + 16 Gln-tRNA(Gln) + 25 Gly-tRNA(Gly) + 39 Lys-tRNA(Lys) + 21 Phe-tRNA(Phe) + 23 Pro-tRNA(Pro) + 53 Ser-tRNA(Ser) + 32 Thr-tRNA(Thr) + 30 Asp-tRNA(Asp) + 24 s_0428 + 42 s_0748 → 2062 H+ + 1031 ADP + 2062 phosphate + 1031 GDP + 30 tRNA(Val), cytoplasmic + 26 tRNA(Ile), cytoplasmic + 45 tRNA(Leu), cytoplasmic + 4 tRNA(Trp), cytoplasmic + 17 tRNA(Met), cytoplasmic + 8 tRNA(Cys), cytoplasmic + 13 tRNA(His), cytoplasmic + 16 tRNA(Tyr), cytoplasmic + 24 tRNA(Ala), cytoplasmic + 27 tRNA(Asn), cytoplasmic + 16 tRNA(Gln), cytoplasmic + 25 tRNA(Gly), cytoplasmic + 39 tRNA(Lys), cytoplasmic + 21 tRNA(Phe), cytoplasmic + 23 tRNA(Pro), cytoplasmic + 53 tRNA(Ser), cytoplasmic + 32 tRNA(Thr), cytoplasmic + 30 tRNA(Asp), cytoplasmic + KLMA 30282 peptide + 24 s_1583 + 42 s_1591  (cytoplasm)

15120. r_KLMA_30292_peptide_translation
   457 ATP + 914 H2O + 457 GTP + 14 Val-tRNA(Val) + 16 Ile-tRNA(Ile) + 32 Leu-tRNA(Leu) + 2 Trp-tRNA(Trp) + 3 Met-tRNA(Met) + Cys-tRNA(Cys) + 4 His-tRNA(His) + 8 Tyr-tRNA(Tyr) + 9 Ala-tRNA(Ala) + 5 Asn-tRNA(Asn) + 9 Gln-tRNA(Gln) + 17 Gly-tRNA(Gly) + 19 Lys-tRNA(Lys) + 4 Phe-tRNA(Phe) + 15 Pro-tRNA(Pro) + 21 Ser-tRNA(Ser) + 11 Thr-tRNA(Thr) + 14 Asp-tRNA(Asp) + 10 s_0428 + 14 s_0748 → 914 H+ + 457 ADP + 914 phosphate + 457 GDP + 14 tRNA(Val), cytoplasmic + 16 tRNA(Ile), cytoplasmic + 32 tRNA(Leu), cytoplasmic + 2 tRNA(Trp), cytoplasmic + 3 tRNA(Met), cytoplasmic + tRNA(Cys), cytoplasmic + 4 tRNA(His), cytoplasmic + 8 tRNA(Tyr), cytoplasmic + 9 tRNA(Ala), cytoplasmic + 5 tRNA(Asn), cytoplasmic + 9 tRNA(Gln), cytoplasmic + 17 tRNA(Gly), cytoplasmic + 19 tRNA(Lys), cytoplasmic + 4 tRNA(Phe), cytoplasmic + 15 tRNA(Pro), cytoplasmic + 21 tRNA(Ser), cytoplasmic + 11 tRNA(Thr), cytoplasmic + 14 tRNA(Asp), cytoplasmic + KLMA 30292 peptide + 10 s_1583 + 14 s_1591  (cytoplasm)

15121. r_KLMA_30295_peptide_translation
   985 ATP + 1970 H2O + 985 GTP + 25 Val-tRNA(Val) + 35 Ile-tRNA(Ile) + 53 Leu-tRNA(Leu) + 4 Trp-tRNA(Trp) + 14 Met-tRNA(Met) + 7 Cys-tRNA(Cys) + 13 His-tRNA(His) + 15 Tyr-tRNA(Tyr) + 23 Ala-tRNA(Ala) + 33 Asn-tRNA(Asn) + 16 Gln-tRNA(Gln) + 21 Gly-tRNA(Gly) + 39 Lys-tRNA(Lys) + 25 Phe-tRNA(Phe) + 23 Pro-tRNA(Pro) + 35 Ser-tRNA(Ser) + 28 Thr-tRNA(Thr) + 26 Asp-tRNA(Asp) + 19 s_0428 + 38 s_0748 → 1970 H+ + 985 ADP + 1970 phosphate + 985 GDP + 25 tRNA(Val), cytoplasmic + 35 tRNA(Ile), cytoplasmic + 53 tRNA(Leu), cytoplasmic + 4 tRNA(Trp), cytoplasmic + 14 tRNA(Met), cytoplasmic + 7 tRNA(Cys), cytoplasmic + 13 tRNA(His), cytoplasmic + 15 tRNA(Tyr), cytoplasmic + 23 tRNA(Ala), cytoplasmic + 33 tRNA(Asn), cytoplasmic + 16 tRNA(Gln), cytoplasmic + 21 tRNA(Gly), cytoplasmic + 39 tRNA(Lys), cytoplasmic + 25 tRNA(Phe), cytoplasmic + 23 tRNA(Pro), cytoplasmic + 35 tRNA(Ser), cytoplasmic + 28 tRNA(Thr), cytoplasmic + 26 tRNA(Asp), cytoplasmic + KLMA 30295 peptide + 19 s_1583 + 38 s_1591  (cytoplasm)

15122. r_KLMA_30300_peptide_translation
   3133 ATP + 6266 H2O + 3133 GTP + 74 Val-tRNA(Val) + 72 Ile-tRNA(Ile) + 134 Leu-tRNA(Leu) + 19 Trp-tRNA(Trp) + 34 Met-tRNA(Met) + 5 Cys-tRNA(Cys) + 35 His-tRNA(His) + 43 Tyr-tRNA(Tyr) + 89 Ala-tRNA(Ala) + 87 Asn-tRNA(Asn) + 52 Gln-tRNA(Gln) + 99 Gly-tRNA(Gly) + 138 Lys-tRNA(Lys) + 55 Phe-tRNA(Phe) + 58 Pro-tRNA(Pro) + 132 Ser-tRNA(Ser) + 74 Thr-tRNA(Thr) + 112 Asp-tRNA(Asp) + 103 s_0428 + 151 s_0748 → 6266 H+ + 3133 ADP + 6266 phosphate + 3133 GDP + 74 tRNA(Val), cytoplasmic + 72 tRNA(Ile), cytoplasmic + 134 tRNA(Leu), cytoplasmic + 19 tRNA(Trp), cytoplasmic + 34 tRNA(Met), cytoplasmic + 5 tRNA(Cys), cytoplasmic + 35 tRNA(His), cytoplasmic + 43 tRNA(Tyr), cytoplasmic + 89 tRNA(Ala), cytoplasmic + 87 tRNA(Asn), cytoplasmic + 52 tRNA(Gln), cytoplasmic + 99 tRNA(Gly), cytoplasmic + 138 tRNA(Lys), cytoplasmic + 55 tRNA(Phe), cytoplasmic + 58 tRNA(Pro), cytoplasmic + 132 tRNA(Ser), cytoplasmic + 74 tRNA(Thr), cytoplasmic + 112 tRNA(Asp), cytoplasmic + KLMA 30300 peptide + 103 s_1583 + 151 s_1591  (cytoplasm)

15123. r_KLMA_30302_peptide_translation
   2011 ATP + 4022 H2O + 2011 GTP + 63 Val-tRNA(Val) + 91 Ile-tRNA(Ile) + 124 Leu-tRNA(Leu) + 21 Trp-tRNA(Trp) + 26 Met-tRNA(Met) + 19 Cys-tRNA(Cys) + 23 His-tRNA(His) + 33 Tyr-tRNA(Tyr) + 55 Ala-tRNA(Ala) + 47 Asn-tRNA(Asn) + 42 Gln-tRNA(Gln) + 59 Gly-tRNA(Gly) + 44 Lys-tRNA(Lys) + 68 Phe-tRNA(Phe) + 37 Pro-tRNA(Pro) + 82 Ser-tRNA(Ser) + 55 Thr-tRNA(Thr) + 48 Asp-tRNA(Asp) + 33 s_0428 + 35 s_0748 → 4022 H+ + 2011 ADP + 4022 phosphate + 2011 GDP + 63 tRNA(Val), cytoplasmic + 91 tRNA(Ile), cytoplasmic + 124 tRNA(Leu), cytoplasmic + 21 tRNA(Trp), cytoplasmic + 26 tRNA(Met), cytoplasmic + 19 tRNA(Cys), cytoplasmic + 23 tRNA(His), cytoplasmic + 33 tRNA(Tyr), cytoplasmic + 55 tRNA(Ala), cytoplasmic + 47 tRNA(Asn), cytoplasmic + 42 tRNA(Gln), cytoplasmic + 59 tRNA(Gly), cytoplasmic + 44 tRNA(Lys), cytoplasmic + 68 tRNA(Phe), cytoplasmic + 37 tRNA(Pro), cytoplasmic + 82 tRNA(Ser), cytoplasmic + 55 tRNA(Thr), cytoplasmic + 48 tRNA(Asp), cytoplasmic + KLMA 30302 peptide + 33 s_1583 + 35 s_1591  (cytoplasm)

15124. r_KLMA_30305_peptide_translation
   1453 ATP + 2906 H2O + 1453 GTP + 65 Val-tRNA(Val) + 62 Ile-tRNA(Ile) + 68 Leu-tRNA(Leu) + 13 Trp-tRNA(Trp) + 25 Met-tRNA(Met) + 10 Cys-tRNA(Cys) + 7 His-tRNA(His) + 35 Tyr-tRNA(Tyr) + 82 Ala-tRNA(Ala) + 19 Asn-tRNA(Asn) + 15 Gln-tRNA(Gln) + 53 Gly-tRNA(Gly) + 27 Lys-tRNA(Lys) + 34 Phe-tRNA(Phe) + 27 Pro-tRNA(Pro) + 60 Ser-tRNA(Ser) + 49 Thr-tRNA(Thr) + 26 Asp-tRNA(Asp) + 21 s_0428 + 28 s_0748 → 2906 H+ + 1453 ADP + 2906 phosphate + 1453 GDP + 65 tRNA(Val), cytoplasmic + 62 tRNA(Ile), cytoplasmic + 68 tRNA(Leu), cytoplasmic + 13 tRNA(Trp), cytoplasmic + 25 tRNA(Met), cytoplasmic + 10 tRNA(Cys), cytoplasmic + 7 tRNA(His), cytoplasmic + 35 tRNA(Tyr), cytoplasmic + 82 tRNA(Ala), cytoplasmic + 19 tRNA(Asn), cytoplasmic + 15 tRNA(Gln), cytoplasmic + 53 tRNA(Gly), cytoplasmic + 27 tRNA(Lys), cytoplasmic + 34 tRNA(Phe), cytoplasmic + 27 tRNA(Pro), cytoplasmic + 60 tRNA(Ser), cytoplasmic + 49 tRNA(Thr), cytoplasmic + 26 tRNA(Asp), cytoplasmic + KLMA 30305 peptide + 21 s_1583 + 28 s_1591  (cytoplasm)

15125. r_KLMA_30310_peptide_translation
   989 ATP + 1978 H2O + 989 GTP + 37 Val-tRNA(Val) + 40 Ile-tRNA(Ile) + 60 Leu-tRNA(Leu) + 10 Trp-tRNA(Trp) + 12 Met-tRNA(Met) + 11 Cys-tRNA(Cys) + 5 His-tRNA(His) + 19 Tyr-tRNA(Tyr) + 42 Ala-tRNA(Ala) + 18 Asn-tRNA(Asn) + 10 Gln-tRNA(Gln) + 48 Gly-tRNA(Gly) + 22 Lys-tRNA(Lys) + 28 Phe-tRNA(Phe) + 19 Pro-tRNA(Pro) + 36 Ser-tRNA(Ser) + 28 Thr-tRNA(Thr) + 18 Asp-tRNA(Asp) + 19 s_0428 + 12 s_0748 → 1978 H+ + 989 ADP + 1978 phosphate + 989 GDP + 37 tRNA(Val), cytoplasmic + 40 tRNA(Ile), cytoplasmic + 60 tRNA(Leu), cytoplasmic + 10 tRNA(Trp), cytoplasmic + 12 tRNA(Met), cytoplasmic + 11 tRNA(Cys), cytoplasmic + 5 tRNA(His), cytoplasmic + 19 tRNA(Tyr), cytoplasmic + 42 tRNA(Ala), cytoplasmic + 18 tRNA(Asn), cytoplasmic + 10 tRNA(Gln), cytoplasmic + 48 tRNA(Gly), cytoplasmic + 22 tRNA(Lys), cytoplasmic + 28 tRNA(Phe), cytoplasmic + 19 tRNA(Pro), cytoplasmic + 36 tRNA(Ser), cytoplasmic + 28 tRNA(Thr), cytoplasmic + 18 tRNA(Asp), cytoplasmic + KLMA 30310 peptide + 19 s_1583 + 12 s_1591  (cytoplasm)

15126. r_KLMA_30312_peptide_translation
   1563 ATP + 3126 H2O + 1563 GTP + 46 Val-tRNA(Val) + 49 Ile-tRNA(Ile) + 63 Leu-tRNA(Leu) + 10 Trp-tRNA(Trp) + 16 Met-tRNA(Met) + 7 Cys-tRNA(Cys) + 17 His-tRNA(His) + 21 Tyr-tRNA(Tyr) + 69 Ala-tRNA(Ala) + 44 Asn-tRNA(Asn) + 21 Gln-tRNA(Gln) + 73 Gly-tRNA(Gly) + 58 Lys-tRNA(Lys) + 32 Phe-tRNA(Phe) + 40 Pro-tRNA(Pro) + 41 Ser-tRNA(Ser) + 53 Thr-tRNA(Thr) + 48 Asp-tRNA(Asp) + 30 s_0428 + 43 s_0748 → 3126 H+ + 1563 ADP + 3126 phosphate + 1563 GDP + 46 tRNA(Val), cytoplasmic + 49 tRNA(Ile), cytoplasmic + 63 tRNA(Leu), cytoplasmic + 10 tRNA(Trp), cytoplasmic + 16 tRNA(Met), cytoplasmic + 7 tRNA(Cys), cytoplasmic + 17 tRNA(His), cytoplasmic + 21 tRNA(Tyr), cytoplasmic + 69 tRNA(Ala), cytoplasmic + 44 tRNA(Asn), cytoplasmic + 21 tRNA(Gln), cytoplasmic + 73 tRNA(Gly), cytoplasmic + 58 tRNA(Lys), cytoplasmic + 32 tRNA(Phe), cytoplasmic + 40 tRNA(Pro), cytoplasmic + 41 tRNA(Ser), cytoplasmic + 53 tRNA(Thr), cytoplasmic + 48 tRNA(Asp), cytoplasmic + KLMA 30312 peptide + 30 s_1583 + 43 s_1591  (cytoplasm)

15127. r_KLMA_30314_peptide_translation
   3817 ATP + 7634 H2O + 3817 GTP + 117 Val-tRNA(Val) + 140 Ile-tRNA(Ile) + 224 Leu-tRNA(Leu) + 15 Trp-tRNA(Trp) + 45 Met-tRNA(Met) + 25 Cys-tRNA(Cys) + 51 His-tRNA(His) + 69 Tyr-tRNA(Tyr) + 103 Ala-tRNA(Ala) + 102 Asn-tRNA(Asn) + 58 Gln-tRNA(Gln) + 66 Gly-tRNA(Gly) + 138 Lys-tRNA(Lys) + 103 Phe-tRNA(Phe) + 62 Pro-tRNA(Pro) + 186 Ser-tRNA(Ser) + 104 Thr-tRNA(Thr) + 100 Asp-tRNA(Asp) + 84 s_0428 + 116 s_0748 → 7634 H+ + 3817 ADP + 7634 phosphate + 3817 GDP + 117 tRNA(Val), cytoplasmic + 140 tRNA(Ile), cytoplasmic + 224 tRNA(Leu), cytoplasmic + 15 tRNA(Trp), cytoplasmic + 45 tRNA(Met), cytoplasmic + 25 tRNA(Cys), cytoplasmic + 51 tRNA(His), cytoplasmic + 69 tRNA(Tyr), cytoplasmic + 103 tRNA(Ala), cytoplasmic + 102 tRNA(Asn), cytoplasmic + 58 tRNA(Gln), cytoplasmic + 66 tRNA(Gly), cytoplasmic + 138 tRNA(Lys), cytoplasmic + 103 tRNA(Phe), cytoplasmic + 62 tRNA(Pro), cytoplasmic + 186 tRNA(Ser), cytoplasmic + 104 tRNA(Thr), cytoplasmic + 100 tRNA(Asp), cytoplasmic + KLMA 30314 peptide + 84 s_1583 + 116 s_1591  (cytoplasm)

15128. r_KLMA_30325_peptide_translation
   925 ATP + 1850 H2O + 925 GTP + 35 Val-tRNA(Val) + 26 Ile-tRNA(Ile) + 52 Leu-tRNA(Leu) + 3 Trp-tRNA(Trp) + 10 Met-tRNA(Met) + 7 Cys-tRNA(Cys) + 13 His-tRNA(His) + 15 Tyr-tRNA(Tyr) + 25 Ala-tRNA(Ala) + 26 Asn-tRNA(Asn) + 28 Gln-tRNA(Gln) + 26 Gly-tRNA(Gly) + 26 Lys-tRNA(Lys) + 18 Phe-tRNA(Phe) + 20 Pro-tRNA(Pro) + 36 Ser-tRNA(Ser) + 30 Thr-tRNA(Thr) + 26 Asp-tRNA(Asp) + 20 s_0428 + 20 s_0748 → 1850 H+ + 925 ADP + 1850 phosphate + 925 GDP + 35 tRNA(Val), cytoplasmic + 26 tRNA(Ile), cytoplasmic + 52 tRNA(Leu), cytoplasmic + 3 tRNA(Trp), cytoplasmic + 10 tRNA(Met), cytoplasmic + 7 tRNA(Cys), cytoplasmic + 13 tRNA(His), cytoplasmic + 15 tRNA(Tyr), cytoplasmic + 25 tRNA(Ala), cytoplasmic + 26 tRNA(Asn), cytoplasmic + 28 tRNA(Gln), cytoplasmic + 26 tRNA(Gly), cytoplasmic + 26 tRNA(Lys), cytoplasmic + 18 tRNA(Phe), cytoplasmic + 20 tRNA(Pro), cytoplasmic + 36 tRNA(Ser), cytoplasmic + 30 tRNA(Thr), cytoplasmic + 26 tRNA(Asp), cytoplasmic + KLMA 30325 peptide + 20 s_1583 + 20 s_1591  (cytoplasm)

15129. r_KLMA_30327_peptide_translation
   1437 ATP + 2874 H2O + 1437 GTP + 57 Val-tRNA(Val) + 55 Ile-tRNA(Ile) + 68 Leu-tRNA(Leu) + 6 Trp-tRNA(Trp) + 16 Met-tRNA(Met) + 8 Cys-tRNA(Cys) + 19 His-tRNA(His) + 19 Tyr-tRNA(Tyr) + 48 Ala-tRNA(Ala) + 32 Asn-tRNA(Asn) + 19 Gln-tRNA(Gln) + 35 Gly-tRNA(Gly) + 53 Lys-tRNA(Lys) + 30 Phe-tRNA(Phe) + 37 Pro-tRNA(Pro) + 57 Ser-tRNA(Ser) + 38 Thr-tRNA(Thr) + 39 Asp-tRNA(Asp) + 42 s_0428 + 40 s_0748 → 2874 H+ + 1437 ADP + 2874 phosphate + 1437 GDP + 57 tRNA(Val), cytoplasmic + 55 tRNA(Ile), cytoplasmic + 68 tRNA(Leu), cytoplasmic + 6 tRNA(Trp), cytoplasmic + 16 tRNA(Met), cytoplasmic + 8 tRNA(Cys), cytoplasmic + 19 tRNA(His), cytoplasmic + 19 tRNA(Tyr), cytoplasmic + 48 tRNA(Ala), cytoplasmic + 32 tRNA(Asn), cytoplasmic + 19 tRNA(Gln), cytoplasmic + 35 tRNA(Gly), cytoplasmic + 53 tRNA(Lys), cytoplasmic + 30 tRNA(Phe), cytoplasmic + 37 tRNA(Pro), cytoplasmic + 57 tRNA(Ser), cytoplasmic + 38 tRNA(Thr), cytoplasmic + 39 tRNA(Asp), cytoplasmic + KLMA 30327 peptide + 42 s_1583 + 40 s_1591  (cytoplasm)

15130. r_KLMA_30341_peptide_translation
   1465 ATP + 2930 H2O + 1465 GTP + 47 Val-tRNA(Val) + 40 Ile-tRNA(Ile) + 67 Leu-tRNA(Leu) + 19 Trp-tRNA(Trp) + 16 Met-tRNA(Met) + 17 Cys-tRNA(Cys) + 20 His-tRNA(His) + 43 Tyr-tRNA(Tyr) + 44 Ala-tRNA(Ala) + 32 Asn-tRNA(Asn) + 18 Gln-tRNA(Gln) + 42 Gly-tRNA(Gly) + 50 Lys-tRNA(Lys) + 37 Phe-tRNA(Phe) + 36 Pro-tRNA(Pro) + 46 Ser-tRNA(Ser) + 46 Thr-tRNA(Thr) + 32 Asp-tRNA(Asp) + 28 s_0428 + 52 s_0748 → 2930 H+ + 1465 ADP + 2930 phosphate + 1465 GDP + 47 tRNA(Val), cytoplasmic + 40 tRNA(Ile), cytoplasmic + 67 tRNA(Leu), cytoplasmic + 19 tRNA(Trp), cytoplasmic + 16 tRNA(Met), cytoplasmic + 17 tRNA(Cys), cytoplasmic + 20 tRNA(His), cytoplasmic + 43 tRNA(Tyr), cytoplasmic + 44 tRNA(Ala), cytoplasmic + 32 tRNA(Asn), cytoplasmic + 18 tRNA(Gln), cytoplasmic + 42 tRNA(Gly), cytoplasmic + 50 tRNA(Lys), cytoplasmic + 37 tRNA(Phe), cytoplasmic + 36 tRNA(Pro), cytoplasmic + 46 tRNA(Ser), cytoplasmic + 46 tRNA(Thr), cytoplasmic + 32 tRNA(Asp), cytoplasmic + KLMA 30341 peptide + 28 s_1583 + 52 s_1591  (cytoplasm)

15131. r_KLMA_30348_peptide_translation
   621 ATP + 1242 H2O + 621 GTP + 23 Val-tRNA(Val) + 20 Ile-tRNA(Ile) + 25 Leu-tRNA(Leu) + 6 Trp-tRNA(Trp) + 13 Met-tRNA(Met) + 6 Cys-tRNA(Cys) + 8 His-tRNA(His) + 11 Tyr-tRNA(Tyr) + 35 Ala-tRNA(Ala) + 12 Asn-tRNA(Asn) + 9 Gln-tRNA(Gln) + 27 Gly-tRNA(Gly) + 9 Lys-tRNA(Lys) + 21 Phe-tRNA(Phe) + 19 Pro-tRNA(Pro) + 16 Ser-tRNA(Ser) + 14 Thr-tRNA(Thr) + 7 Asp-tRNA(Asp) + 13 s_0428 + 16 s_0748 → 1242 H+ + 621 ADP + 1242 phosphate + 621 GDP + 23 tRNA(Val), cytoplasmic + 20 tRNA(Ile), cytoplasmic + 25 tRNA(Leu), cytoplasmic + 6 tRNA(Trp), cytoplasmic + 13 tRNA(Met), cytoplasmic + 6 tRNA(Cys), cytoplasmic + 8 tRNA(His), cytoplasmic + 11 tRNA(Tyr), cytoplasmic + 35 tRNA(Ala), cytoplasmic + 12 tRNA(Asn), cytoplasmic + 9 tRNA(Gln), cytoplasmic + 27 tRNA(Gly), cytoplasmic + 9 tRNA(Lys), cytoplasmic + 21 tRNA(Phe), cytoplasmic + 19 tRNA(Pro), cytoplasmic + 16 tRNA(Ser), cytoplasmic + 14 tRNA(Thr), cytoplasmic + 7 tRNA(Asp), cytoplasmic + KLMA 30348 peptide + 13 s_1583 + 16 s_1591  (cytoplasm)

15132. r_KLMA_30349_peptide_translation
   917 ATP + 1834 H2O + 917 GTP + 24 Val-tRNA(Val) + 26 Ile-tRNA(Ile) + 27 Leu-tRNA(Leu) + 12 Trp-tRNA(Trp) + 6 Met-tRNA(Met) + 8 Cys-tRNA(Cys) + 12 His-tRNA(His) + 26 Tyr-tRNA(Tyr) + 21 Ala-tRNA(Ala) + 27 Asn-tRNA(Asn) + 12 Gln-tRNA(Gln) + 26 Gly-tRNA(Gly) + 32 Lys-tRNA(Lys) + 33 Phe-tRNA(Phe) + 29 Pro-tRNA(Pro) + 29 Ser-tRNA(Ser) + 23 Thr-tRNA(Thr) + 34 Asp-tRNA(Asp) + 20 s_0428 + 31 s_0748 → 1834 H+ + 917 ADP + 1834 phosphate + 917 GDP + 24 tRNA(Val), cytoplasmic + 26 tRNA(Ile), cytoplasmic + 27 tRNA(Leu), cytoplasmic + 12 tRNA(Trp), cytoplasmic + 6 tRNA(Met), cytoplasmic + 8 tRNA(Cys), cytoplasmic + 12 tRNA(His), cytoplasmic + 26 tRNA(Tyr), cytoplasmic + 21 tRNA(Ala), cytoplasmic + 27 tRNA(Asn), cytoplasmic + 12 tRNA(Gln), cytoplasmic + 26 tRNA(Gly), cytoplasmic + 32 tRNA(Lys), cytoplasmic + 33 tRNA(Phe), cytoplasmic + 29 tRNA(Pro), cytoplasmic + 29 tRNA(Ser), cytoplasmic + 23 tRNA(Thr), cytoplasmic + 34 tRNA(Asp), cytoplasmic + KLMA 30349 peptide + 20 s_1583 + 31 s_1591  (cytoplasm)

15133. r_KLMA_30352_peptide_translation
   1657 ATP + 3314 H2O + 1657 GTP + 53 Val-tRNA(Val) + 75 Ile-tRNA(Ile) + 77 Leu-tRNA(Leu) + 8 Trp-tRNA(Trp) + 18 Met-tRNA(Met) + 15 Cys-tRNA(Cys) + 9 His-tRNA(His) + 36 Tyr-tRNA(Tyr) + 41 Ala-tRNA(Ala) + 57 Asn-tRNA(Asn) + 20 Gln-tRNA(Gln) + 55 Gly-tRNA(Gly) + 34 Lys-tRNA(Lys) + 57 Phe-tRNA(Phe) + 27 Pro-tRNA(Pro) + 89 Ser-tRNA(Ser) + 39 Thr-tRNA(Thr) + 43 Asp-tRNA(Asp) + 45 s_0428 + 30 s_0748 → 3314 H+ + 1657 ADP + 3314 phosphate + 1657 GDP + 53 tRNA(Val), cytoplasmic + 75 tRNA(Ile), cytoplasmic + 77 tRNA(Leu), cytoplasmic + 8 tRNA(Trp), cytoplasmic + 18 tRNA(Met), cytoplasmic + 15 tRNA(Cys), cytoplasmic + 9 tRNA(His), cytoplasmic + 36 tRNA(Tyr), cytoplasmic + 41 tRNA(Ala), cytoplasmic + 57 tRNA(Asn), cytoplasmic + 20 tRNA(Gln), cytoplasmic + 55 tRNA(Gly), cytoplasmic + 34 tRNA(Lys), cytoplasmic + 57 tRNA(Phe), cytoplasmic + 27 tRNA(Pro), cytoplasmic + 89 tRNA(Ser), cytoplasmic + 39 tRNA(Thr), cytoplasmic + 43 tRNA(Asp), cytoplasmic + KLMA 30352 peptide + 45 s_1583 + 30 s_1591  (cytoplasm)

15134. r_KLMA_30357_peptide_translation
   695 ATP + 1390 H2O + 695 GTP + 24 Val-tRNA(Val) + 25 Ile-tRNA(Ile) + 40 Leu-tRNA(Leu) + 3 Trp-tRNA(Trp) + 6 Met-tRNA(Met) + 4 Cys-tRNA(Cys) + 4 His-tRNA(His) + 13 Tyr-tRNA(Tyr) + 29 Ala-tRNA(Ala) + 18 Asn-tRNA(Asn) + 8 Gln-tRNA(Gln) + 22 Gly-tRNA(Gly) + 31 Lys-tRNA(Lys) + 15 Phe-tRNA(Phe) + 11 Pro-tRNA(Pro) + 30 Ser-tRNA(Ser) + 23 Thr-tRNA(Thr) + 10 Asp-tRNA(Asp) + 14 s_0428 + 17 s_0748 → 1390 H+ + 695 ADP + 1390 phosphate + 695 GDP + 24 tRNA(Val), cytoplasmic + 25 tRNA(Ile), cytoplasmic + 40 tRNA(Leu), cytoplasmic + 3 tRNA(Trp), cytoplasmic + 6 tRNA(Met), cytoplasmic + 4 tRNA(Cys), cytoplasmic + 4 tRNA(His), cytoplasmic + 13 tRNA(Tyr), cytoplasmic + 29 tRNA(Ala), cytoplasmic + 18 tRNA(Asn), cytoplasmic + 8 tRNA(Gln), cytoplasmic + 22 tRNA(Gly), cytoplasmic + 31 tRNA(Lys), cytoplasmic + 15 tRNA(Phe), cytoplasmic + 11 tRNA(Pro), cytoplasmic + 30 tRNA(Ser), cytoplasmic + 23 tRNA(Thr), cytoplasmic + 10 tRNA(Asp), cytoplasmic + KLMA 30357 peptide + 14 s_1583 + 17 s_1591  (cytoplasm)

15135. r_KLMA_30365_peptide_translation
   689 ATP + 1378 H2O + 689 GTP + 23 Val-tRNA(Val) + 25 Ile-tRNA(Ile) + 31 Leu-tRNA(Leu) + 2 Trp-tRNA(Trp) + 5 Met-tRNA(Met) + 2 Cys-tRNA(Cys) + 4 His-tRNA(His) + 14 Tyr-tRNA(Tyr) + 25 Ala-tRNA(Ala) + 13 Asn-tRNA(Asn) + 8 Gln-tRNA(Gln) + 26 Gly-tRNA(Gly) + 30 Lys-tRNA(Lys) + 17 Phe-tRNA(Phe) + 19 Pro-tRNA(Pro) + 24 Ser-tRNA(Ser) + 12 Thr-tRNA(Thr) + 24 Asp-tRNA(Asp) + 14 s_0428 + 26 s_0748 → 1378 H+ + 689 ADP + 1378 phosphate + 689 GDP + 23 tRNA(Val), cytoplasmic + 25 tRNA(Ile), cytoplasmic + 31 tRNA(Leu), cytoplasmic + 2 tRNA(Trp), cytoplasmic + 5 tRNA(Met), cytoplasmic + 2 tRNA(Cys), cytoplasmic + 4 tRNA(His), cytoplasmic + 14 tRNA(Tyr), cytoplasmic + 25 tRNA(Ala), cytoplasmic + 13 tRNA(Asn), cytoplasmic + 8 tRNA(Gln), cytoplasmic + 26 tRNA(Gly), cytoplasmic + 30 tRNA(Lys), cytoplasmic + 17 tRNA(Phe), cytoplasmic + 19 tRNA(Pro), cytoplasmic + 24 tRNA(Ser), cytoplasmic + 12 tRNA(Thr), cytoplasmic + 24 tRNA(Asp), cytoplasmic + KLMA 30365 peptide + 14 s_1583 + 26 s_1591  (cytoplasm)

15136. r_KLMA_30370_peptide_translation
   1405 ATP + 2810 H2O + 1405 GTP + 49 Val-tRNA(Val) + 39 Ile-tRNA(Ile) + 62 Leu-tRNA(Leu) + 9 Trp-tRNA(Trp) + 22 Met-tRNA(Met) + 6 Cys-tRNA(Cys) + 19 His-tRNA(His) + 30 Tyr-tRNA(Tyr) + 50 Ala-tRNA(Ala) + 39 Asn-tRNA(Asn) + 20 Gln-tRNA(Gln) + 43 Gly-tRNA(Gly) + 42 Lys-tRNA(Lys) + 35 Phe-tRNA(Phe) + 31 Pro-tRNA(Pro) + 31 Ser-tRNA(Ser) + 33 Thr-tRNA(Thr) + 52 Asp-tRNA(Asp) + 44 s_0428 + 46 s_0748 → 2810 H+ + 1405 ADP + 2810 phosphate + 1405 GDP + 49 tRNA(Val), cytoplasmic + 39 tRNA(Ile), cytoplasmic + 62 tRNA(Leu), cytoplasmic + 9 tRNA(Trp), cytoplasmic + 22 tRNA(Met), cytoplasmic + 6 tRNA(Cys), cytoplasmic + 19 tRNA(His), cytoplasmic + 30 tRNA(Tyr), cytoplasmic + 50 tRNA(Ala), cytoplasmic + 39 tRNA(Asn), cytoplasmic + 20 tRNA(Gln), cytoplasmic + 43 tRNA(Gly), cytoplasmic + 42 tRNA(Lys), cytoplasmic + 35 tRNA(Phe), cytoplasmic + 31 tRNA(Pro), cytoplasmic + 31 tRNA(Ser), cytoplasmic + 33 tRNA(Thr), cytoplasmic + 52 tRNA(Asp), cytoplasmic + KLMA 30370 peptide + 44 s_1583 + 46 s_1591  (cytoplasm)

15137. r_KLMA_30378_peptide_translation
   1533 ATP + 3066 H2O + 1533 GTP + 56 Val-tRNA(Val) + 57 Ile-tRNA(Ile) + 72 Leu-tRNA(Leu) + 20 Trp-tRNA(Trp) + 21 Met-tRNA(Met) + 4 Cys-tRNA(Cys) + 13 His-tRNA(His) + 42 Tyr-tRNA(Tyr) + 62 Ala-tRNA(Ala) + 21 Asn-tRNA(Asn) + 15 Gln-tRNA(Gln) + 48 Gly-tRNA(Gly) + 42 Lys-tRNA(Lys) + 56 Phe-tRNA(Phe) + 26 Pro-tRNA(Pro) + 66 Ser-tRNA(Ser) + 42 Thr-tRNA(Thr) + 41 Asp-tRNA(Asp) + 28 s_0428 + 34 s_0748 → 3066 H+ + 1533 ADP + 3066 phosphate + 1533 GDP + 56 tRNA(Val), cytoplasmic + 57 tRNA(Ile), cytoplasmic + 72 tRNA(Leu), cytoplasmic + 20 tRNA(Trp), cytoplasmic + 21 tRNA(Met), cytoplasmic + 4 tRNA(Cys), cytoplasmic + 13 tRNA(His), cytoplasmic + 42 tRNA(Tyr), cytoplasmic + 62 tRNA(Ala), cytoplasmic + 21 tRNA(Asn), cytoplasmic + 15 tRNA(Gln), cytoplasmic + 48 tRNA(Gly), cytoplasmic + 42 tRNA(Lys), cytoplasmic + 56 tRNA(Phe), cytoplasmic + 26 tRNA(Pro), cytoplasmic + 66 tRNA(Ser), cytoplasmic + 42 tRNA(Thr), cytoplasmic + 41 tRNA(Asp), cytoplasmic + KLMA 30378 peptide + 28 s_1583 + 34 s_1591  (cytoplasm)

15138. r_KLMA_30398_peptide_translation
   499 ATP + 998 H2O + 499 GTP + 25 Val-tRNA(Val) + 9 Ile-tRNA(Ile) + 24 Leu-tRNA(Leu) + 5 Trp-tRNA(Trp) + 3 Met-tRNA(Met) + 3 Cys-tRNA(Cys) + 4 His-tRNA(His) + 8 Tyr-tRNA(Tyr) + 21 Ala-tRNA(Ala) + 8 Asn-tRNA(Asn) + 4 Gln-tRNA(Gln) + 14 Gly-tRNA(Gly) + 17 Lys-tRNA(Lys) + 6 Phe-tRNA(Phe) + 11 Pro-tRNA(Pro) + 17 Ser-tRNA(Ser) + 23 Thr-tRNA(Thr) + 22 Asp-tRNA(Asp) + 9 s_0428 + 16 s_0748 → 998 H+ + 499 ADP + 998 phosphate + 499 GDP + 25 tRNA(Val), cytoplasmic + 9 tRNA(Ile), cytoplasmic + 24 tRNA(Leu), cytoplasmic + 5 tRNA(Trp), cytoplasmic + 3 tRNA(Met), cytoplasmic + 3 tRNA(Cys), cytoplasmic + 4 tRNA(His), cytoplasmic + 8 tRNA(Tyr), cytoplasmic + 21 tRNA(Ala), cytoplasmic + 8 tRNA(Asn), cytoplasmic + 4 tRNA(Gln), cytoplasmic + 14 tRNA(Gly), cytoplasmic + 17 tRNA(Lys), cytoplasmic + 6 tRNA(Phe), cytoplasmic + 11 tRNA(Pro), cytoplasmic + 17 tRNA(Ser), cytoplasmic + 23 tRNA(Thr), cytoplasmic + 22 tRNA(Asp), cytoplasmic + KLMA 30398 peptide + 9 s_1583 + 16 s_1591  (cytoplasm)

15139. r_KLMA_30403_peptide_translation
   1729 ATP + 3458 H2O + 1729 GTP + 59 Val-tRNA(Val) + 38 Ile-tRNA(Ile) + 78 Leu-tRNA(Leu) + 21 Trp-tRNA(Trp) + 20 Met-tRNA(Met) + 5 Cys-tRNA(Cys) + 15 His-tRNA(His) + 29 Tyr-tRNA(Tyr) + 66 Ala-tRNA(Ala) + 41 Asn-tRNA(Asn) + 27 Gln-tRNA(Gln) + 42 Gly-tRNA(Gly) + 70 Lys-tRNA(Lys) + 44 Phe-tRNA(Phe) + 30 Pro-tRNA(Pro) + 61 Ser-tRNA(Ser) + 65 Thr-tRNA(Thr) + 64 Asp-tRNA(Asp) + 28 s_0428 + 61 s_0748 → 3458 H+ + 1729 ADP + 3458 phosphate + 1729 GDP + 59 tRNA(Val), cytoplasmic + 38 tRNA(Ile), cytoplasmic + 78 tRNA(Leu), cytoplasmic + 21 tRNA(Trp), cytoplasmic + 20 tRNA(Met), cytoplasmic + 5 tRNA(Cys), cytoplasmic + 15 tRNA(His), cytoplasmic + 29 tRNA(Tyr), cytoplasmic + 66 tRNA(Ala), cytoplasmic + 41 tRNA(Asn), cytoplasmic + 27 tRNA(Gln), cytoplasmic + 42 tRNA(Gly), cytoplasmic + 70 tRNA(Lys), cytoplasmic + 44 tRNA(Phe), cytoplasmic + 30 tRNA(Pro), cytoplasmic + 61 tRNA(Ser), cytoplasmic + 65 tRNA(Thr), cytoplasmic + 64 tRNA(Asp), cytoplasmic + KLMA 30403 peptide + 28 s_1583 + 61 s_1591  (cytoplasm)

15140. r_KLMA_30405_peptide_translation
   499 ATP + 998 H2O + 499 GTP + 17 Val-tRNA(Val) + 22 Ile-tRNA(Ile) + 17 Leu-tRNA(Leu) + 3 Trp-tRNA(Trp) + 8 Met-tRNA(Met) + 4 Cys-tRNA(Cys) + 5 His-tRNA(His) + 9 Tyr-tRNA(Tyr) + 13 Ala-tRNA(Ala) + 14 Asn-tRNA(Asn) + 6 Gln-tRNA(Gln) + 13 Gly-tRNA(Gly) + 25 Lys-tRNA(Lys) + 12 Phe-tRNA(Phe) + 7 Pro-tRNA(Pro) + 19 Ser-tRNA(Ser) + 9 Thr-tRNA(Thr) + 20 Asp-tRNA(Asp) + 10 s_0428 + 16 s_0748 → 998 H+ + 499 ADP + 998 phosphate + 499 GDP + 17 tRNA(Val), cytoplasmic + 22 tRNA(Ile), cytoplasmic + 17 tRNA(Leu), cytoplasmic + 3 tRNA(Trp), cytoplasmic + 8 tRNA(Met), cytoplasmic + 4 tRNA(Cys), cytoplasmic + 5 tRNA(His), cytoplasmic + 9 tRNA(Tyr), cytoplasmic + 13 tRNA(Ala), cytoplasmic + 14 tRNA(Asn), cytoplasmic + 6 tRNA(Gln), cytoplasmic + 13 tRNA(Gly), cytoplasmic + 25 tRNA(Lys), cytoplasmic + 12 tRNA(Phe), cytoplasmic + 7 tRNA(Pro), cytoplasmic + 19 tRNA(Ser), cytoplasmic + 9 tRNA(Thr), cytoplasmic + 20 tRNA(Asp), cytoplasmic + KLMA 30405 peptide + 10 s_1583 + 16 s_1591  (cytoplasm)

15141. r_KLMA_30412_peptide_translation
   593 ATP + 1186 H2O + 593 GTP + 17 Val-tRNA(Val) + 21 Ile-tRNA(Ile) + 42 Leu-tRNA(Leu) + 7 Trp-tRNA(Trp) + 4 Met-tRNA(Met) + 3 Cys-tRNA(Cys) + 8 His-tRNA(His) + 15 Tyr-tRNA(Tyr) + 16 Ala-tRNA(Ala) + 9 Asn-tRNA(Asn) + 5 Gln-tRNA(Gln) + 16 Gly-tRNA(Gly) + 8 Lys-tRNA(Lys) + 23 Phe-tRNA(Phe) + 15 Pro-tRNA(Pro) + 29 Ser-tRNA(Ser) + 16 Thr-tRNA(Thr) + 15 Asp-tRNA(Asp) + 16 s_0428 + 11 s_0748 → 1186 H+ + 593 ADP + 1186 phosphate + 593 GDP + 17 tRNA(Val), cytoplasmic + 21 tRNA(Ile), cytoplasmic + 42 tRNA(Leu), cytoplasmic + 7 tRNA(Trp), cytoplasmic + 4 tRNA(Met), cytoplasmic + 3 tRNA(Cys), cytoplasmic + 8 tRNA(His), cytoplasmic + 15 tRNA(Tyr), cytoplasmic + 16 tRNA(Ala), cytoplasmic + 9 tRNA(Asn), cytoplasmic + 5 tRNA(Gln), cytoplasmic + 16 tRNA(Gly), cytoplasmic + 8 tRNA(Lys), cytoplasmic + 23 tRNA(Phe), cytoplasmic + 15 tRNA(Pro), cytoplasmic + 29 tRNA(Ser), cytoplasmic + 16 tRNA(Thr), cytoplasmic + 15 tRNA(Asp), cytoplasmic + KLMA 30412 peptide + 16 s_1583 + 11 s_1591  (cytoplasm)

15142. r_KLMA_30418_peptide_translation
   1043 ATP + 2086 H2O + 1043 GTP + 38 Val-tRNA(Val) + 38 Ile-tRNA(Ile) + 48 Leu-tRNA(Leu) + 12 Trp-tRNA(Trp) + 10 Met-tRNA(Met) + 7 Cys-tRNA(Cys) + 22 His-tRNA(His) + 19 Tyr-tRNA(Tyr) + 38 Ala-tRNA(Ala) + 21 Asn-tRNA(Asn) + 30 Gln-tRNA(Gln) + 28 Gly-tRNA(Gly) + 26 Lys-tRNA(Lys) + 26 Phe-tRNA(Phe) + 18 Pro-tRNA(Pro) + 33 Ser-tRNA(Ser) + 34 Thr-tRNA(Thr) + 29 Asp-tRNA(Asp) + 24 s_0428 + 20 s_0748 → 2086 H+ + 1043 ADP + 2086 phosphate + 1043 GDP + 38 tRNA(Val), cytoplasmic + 38 tRNA(Ile), cytoplasmic + 48 tRNA(Leu), cytoplasmic + 12 tRNA(Trp), cytoplasmic + 10 tRNA(Met), cytoplasmic + 7 tRNA(Cys), cytoplasmic + 22 tRNA(His), cytoplasmic + 19 tRNA(Tyr), cytoplasmic + 38 tRNA(Ala), cytoplasmic + 21 tRNA(Asn), cytoplasmic + 30 tRNA(Gln), cytoplasmic + 28 tRNA(Gly), cytoplasmic + 26 tRNA(Lys), cytoplasmic + 26 tRNA(Phe), cytoplasmic + 18 tRNA(Pro), cytoplasmic + 33 tRNA(Ser), cytoplasmic + 34 tRNA(Thr), cytoplasmic + 29 tRNA(Asp), cytoplasmic + KLMA 30418 peptide + 24 s_1583 + 20 s_1591  (cytoplasm)

15143. r_KLMA_30421_peptide_translation
   1283 ATP + 2566 H2O + 1283 GTP + 60 Val-tRNA(Val) + 35 Ile-tRNA(Ile) + 60 Leu-tRNA(Leu) + 8 Trp-tRNA(Trp) + 14 Met-tRNA(Met) + 13 Cys-tRNA(Cys) + 11 His-tRNA(His) + 23 Tyr-tRNA(Tyr) + 49 Ala-tRNA(Ala) + 41 Asn-tRNA(Asn) + 27 Gln-tRNA(Gln) + 48 Gly-tRNA(Gly) + 37 Lys-tRNA(Lys) + 30 Phe-tRNA(Phe) + 28 Pro-tRNA(Pro) + 53 Ser-tRNA(Ser) + 27 Thr-tRNA(Thr) + 25 Asp-tRNA(Asp) + 18 s_0428 + 34 s_0748 → 2566 H+ + 1283 ADP + 2566 phosphate + 1283 GDP + 60 tRNA(Val), cytoplasmic + 35 tRNA(Ile), cytoplasmic + 60 tRNA(Leu), cytoplasmic + 8 tRNA(Trp), cytoplasmic + 14 tRNA(Met), cytoplasmic + 13 tRNA(Cys), cytoplasmic + 11 tRNA(His), cytoplasmic + 23 tRNA(Tyr), cytoplasmic + 49 tRNA(Ala), cytoplasmic + 41 tRNA(Asn), cytoplasmic + 27 tRNA(Gln), cytoplasmic + 48 tRNA(Gly), cytoplasmic + 37 tRNA(Lys), cytoplasmic + 30 tRNA(Phe), cytoplasmic + 28 tRNA(Pro), cytoplasmic + 53 tRNA(Ser), cytoplasmic + 27 tRNA(Thr), cytoplasmic + 25 tRNA(Asp), cytoplasmic + KLMA 30421 peptide + 18 s_1583 + 34 s_1591  (cytoplasm)

15144. r_KLMA_30424_peptide_translation
   1153 ATP + 2306 H2O + 1153 GTP + 40 Val-tRNA(Val) + 31 Ile-tRNA(Ile) + 51 Leu-tRNA(Leu) + 5 Trp-tRNA(Trp) + 6 Met-tRNA(Met) + 5 Cys-tRNA(Cys) + 10 His-tRNA(His) + 31 Tyr-tRNA(Tyr) + 47 Ala-tRNA(Ala) + 35 Asn-tRNA(Asn) + 21 Gln-tRNA(Gln) + 45 Gly-tRNA(Gly) + 39 Lys-tRNA(Lys) + 28 Phe-tRNA(Phe) + 29 Pro-tRNA(Pro) + 43 Ser-tRNA(Ser) + 29 Thr-tRNA(Thr) + 27 Asp-tRNA(Asp) + 20 s_0428 + 34 s_0748 → 2306 H+ + 1153 ADP + 2306 phosphate + 1153 GDP + 40 tRNA(Val), cytoplasmic + 31 tRNA(Ile), cytoplasmic + 51 tRNA(Leu), cytoplasmic + 5 tRNA(Trp), cytoplasmic + 6 tRNA(Met), cytoplasmic + 5 tRNA(Cys), cytoplasmic + 10 tRNA(His), cytoplasmic + 31 tRNA(Tyr), cytoplasmic + 47 tRNA(Ala), cytoplasmic + 35 tRNA(Asn), cytoplasmic + 21 tRNA(Gln), cytoplasmic + 45 tRNA(Gly), cytoplasmic + 39 tRNA(Lys), cytoplasmic + 28 tRNA(Phe), cytoplasmic + 29 tRNA(Pro), cytoplasmic + 43 tRNA(Ser), cytoplasmic + 29 tRNA(Thr), cytoplasmic + 27 tRNA(Asp), cytoplasmic + KLMA 30424 peptide + 20 s_1583 + 34 s_1591  (cytoplasm)

15145. r_KLMA_30426_peptide_translation
   1159 ATP + 2318 H2O + 1159 GTP + 39 Val-tRNA(Val) + 36 Ile-tRNA(Ile) + 64 Leu-tRNA(Leu) + 6 Trp-tRNA(Trp) + 12 Met-tRNA(Met) + 11 Cys-tRNA(Cys) + 15 His-tRNA(His) + 29 Tyr-tRNA(Tyr) + 31 Ala-tRNA(Ala) + 14 Asn-tRNA(Asn) + 17 Gln-tRNA(Gln) + 49 Gly-tRNA(Gly) + 48 Lys-tRNA(Lys) + 28 Phe-tRNA(Phe) + 26 Pro-tRNA(Pro) + 46 Ser-tRNA(Ser) + 30 Thr-tRNA(Thr) + 29 Asp-tRNA(Asp) + 17 s_0428 + 32 s_0748 → 2318 H+ + 1159 ADP + 2318 phosphate + 1159 GDP + 39 tRNA(Val), cytoplasmic + 36 tRNA(Ile), cytoplasmic + 64 tRNA(Leu), cytoplasmic + 6 tRNA(Trp), cytoplasmic + 12 tRNA(Met), cytoplasmic + 11 tRNA(Cys), cytoplasmic + 15 tRNA(His), cytoplasmic + 29 tRNA(Tyr), cytoplasmic + 31 tRNA(Ala), cytoplasmic + 14 tRNA(Asn), cytoplasmic + 17 tRNA(Gln), cytoplasmic + 49 tRNA(Gly), cytoplasmic + 48 tRNA(Lys), cytoplasmic + 28 tRNA(Phe), cytoplasmic + 26 tRNA(Pro), cytoplasmic + 46 tRNA(Ser), cytoplasmic + 30 tRNA(Thr), cytoplasmic + 29 tRNA(Asp), cytoplasmic + KLMA 30426 peptide + 17 s_1583 + 32 s_1591  (cytoplasm)

15146. r_KLMA_30430_peptide_translation
   681 ATP + 1362 H2O + 681 GTP + 26 Val-tRNA(Val) + 16 Ile-tRNA(Ile) + 36 Leu-tRNA(Leu) + 8 Trp-tRNA(Trp) + 8 Met-tRNA(Met) + 5 Cys-tRNA(Cys) + 15 His-tRNA(His) + 17 Tyr-tRNA(Tyr) + 15 Ala-tRNA(Ala) + 9 Asn-tRNA(Asn) + 14 Gln-tRNA(Gln) + 13 Gly-tRNA(Gly) + 25 Lys-tRNA(Lys) + 26 Phe-tRNA(Phe) + 13 Pro-tRNA(Pro) + 19 Ser-tRNA(Ser) + 22 Thr-tRNA(Thr) + 17 Asp-tRNA(Asp) + 16 s_0428 + 20 s_0748 → 1362 H+ + 681 ADP + 1362 phosphate + 681 GDP + 26 tRNA(Val), cytoplasmic + 16 tRNA(Ile), cytoplasmic + 36 tRNA(Leu), cytoplasmic + 8 tRNA(Trp), cytoplasmic + 8 tRNA(Met), cytoplasmic + 5 tRNA(Cys), cytoplasmic + 15 tRNA(His), cytoplasmic + 17 tRNA(Tyr), cytoplasmic + 15 tRNA(Ala), cytoplasmic + 9 tRNA(Asn), cytoplasmic + 14 tRNA(Gln), cytoplasmic + 13 tRNA(Gly), cytoplasmic + 25 tRNA(Lys), cytoplasmic + 26 tRNA(Phe), cytoplasmic + 13 tRNA(Pro), cytoplasmic + 19 tRNA(Ser), cytoplasmic + 22 tRNA(Thr), cytoplasmic + 17 tRNA(Asp), cytoplasmic + KLMA 30430 peptide + 16 s_1583 + 20 s_1591  (cytoplasm)